One subsystem of blankName (saracardoso/Metabolic_Models), a genome-scale metabolic model of Homo sapiens: 230 reactions and 97 genes (part 1 of 2).

- cholesterol + H+ + NADPH + O2 => 7alpha-hydroxycholesterol + H2O + NADP+ in the endoplasmic reticulum. MAR01581 (EC 1.14.13.17), encoded by CYP7A1. PMID 1591235, 2106520, 7288293. Closed in the default model.
- 7alpha-hydroxycholesterol + NAD+ => 7alpha-hydroxycholest-4-en-3-one + H+ + NADH in the endoplasmic reticulum. MAR01584 (EC 1.1.1.181), encoded by HSD3B7. Closed in the default model.
- 7alpha-hydroxycholest-4-en-3-one + H+ + NADPH + O2 => 7alpha,12alpha-dihydroxycholest-4-en-3-one + H2O + NADP+ in the endoplasmic reticulum. MAR01589 (EC 1.14.13.95), encoded by CYP8B1. PMID 1591235, 6806291. Closed in the default model.
- 7alpha-hydroxycholest-4-en-3-one + H+ + NADH + O2 => 7alpha,12alpha-dihydroxycholest-4-en-3-one + H2O + NAD+ in the endoplasmic reticulum. MAR01590 (EC 1.14.13.95), encoded by CYP8B1. Closed in the default model.
- 7alpha-hydroxycholesterol + NADP+ => 7alpha-hydroxycholest-4-en-3-one + H+ + NADPH in the endoplasmic reticulum. MAR01585 (EC 1.1.1.181), encoded by HSD3B7. PMID 12679481. Closed in the default model.
- 7alpha,12alpha-dihydroxycholest-4-en-3-one + H+ + NADPH => 7alpha,12alpha-dihydroxy-5beta-cholestan-3-one + NADP+ in the cytosol. MAR01595 (EC 1.3.1.3, 1.3.99.6), encoded by AKR1D1. PMID 7508385. Closed in the default model.
- 7alpha,12alpha-dihydroxy-5beta-cholestan-3-one + H+ + NADH => 5beta-cholestan-3alpha,7alpha,12alpha-triol + NAD+ in the cytosol. MAR01598 (EC 1.1.1.50), encoded by AKR1C4. PMID 1591235, 3459552. Closed in the default model.
- 5beta-cholestan-3alpha,7alpha,12alpha-triol + H+ + NADPH + O2 => 5beta-cholestane-3alpha,7alpha,12alpha,26-tetrol + H2O + NADP+ in the cytosol. MAR01604 (EC 1.14.13.15), encoded by CYP27A1. PMID 1591235, 271969, 4026854, 7077149. Closed in the default model.
- 5beta-cholestane-3alpha,7alpha,12alpha,26-tetrol + NAD+ => 3alpha,7alpha,12alpha-trihydroxy-5beta-cholestan-26-al + H+ + NADH in the cytosol. MAR01608 (EC 1.14.13.15), encoded by CYP27A1. PMID 1591235, 6338006. Closed in the default model.
- 3alpha,7alpha,12alpha-trihydroxy-5beta-cholestan-26-al + H2O + NAD+ => 3alpha,7alpha,12alpha-trihydroxy-5beta-cholestanate + 2 H+ + NADH in the cytosol. MAR01611 (EC 1.14.13.15), encoded by CYP27A1. PMID 1591235, 5723340, 5914340. Closed in the default model.
- 3alpha,7alpha,12alpha-trihydroxy-5beta-cholestanate + ATP + CoA => 25(R)THCA-CoA + AMP + PPi in the cytosol. MAR01627 (EC 6.2.1.7), encoded by SLC27A5 or SLC27A2. PMID 10479480, 10749848, 11980911.
- 3alpha,7alpha,12alpha-trihydroxy-5beta-cholestanate + 2 H+ + NADH => H2O + NAD+ + 3alpha,7alpha,12alpha-trihydroxy-5beta-cholestan-27-al in the cytosol. Aldehyde Dehydrogenase (NAD+) (EC 1.2.1.3), encoded by ALDH3A1 or ALDH9A1. PMID 1591235. Closed in the default model.
- H2O + NADP+ + 3alpha,7alpha,12alpha-trihydroxy-5beta-cholestan-27-al => 3alpha,7alpha,12alpha-trihydroxy-5beta-cholestanate + 2 H+ + NADPH in the cytosol. RE2626C, no gene assigned. PMID 9210654, 9660774. Closed in the default model.
- 3alpha,7alpha,12alpha-trihydroxy-5beta-cholestan-26-al + H+ + NADH => 5beta-cholestane-3alpha,7alpha,12alpha,27-tetraol + NAD+ in the cytosol. MAR01803 (EC 1.14.13.15), encoded by CYP27A1. PMID 9660774. Closed in the default model.
- 5beta-cholestane-3alpha,7alpha,12alpha,27-tetraol + H+ + NADPH + O2 => 5beta-cholestane-3alpha,7alpha,12alpha,27,27-pentaol + H2O + NADP+ in the cytosol. MAR01804 (EC 1.14.13.-), encoded by CYP2E1 or CYP27A1. PMID 9210654, 9660774. Closed in the default model.
- 5beta-cholestane-3alpha,7alpha,12alpha,27,27-pentaol => H2O + 3alpha,7alpha,12alpha-trihydroxy-5beta-cholestan-27-al in the cytosol. RE3252C, no gene assigned. PMID 9210654, 9660774. Closed in the default model.
- 5beta-cholestane-3alpha,7alpha,12alpha,26-tetrol + H+ + NADPH + O2 => 5beta-cholestane-3alpha,7alpha,12alpha,27,27-pentaol + H2O + NADP+ in the cytosol. RE3251C, no gene assigned. PMID 9210654, 9660774. Closed in the default model.
- 7alpha,12alpha-dihydroxy-5beta-cholestan-3-one + H+ + NADPH => 5beta-cholestan-3alpha,7alpha,12alpha-triol + NADP+ in the cytosol. MAR01599 (EC 1.1.1.50, 1.1.1.213), encoded by AKR1C2 or AKR1C1 or AKR1C3 or AKR1C4. PMID 1591235, 3459552. Closed in the default model.
- 5beta-cholestan-3alpha,7alpha,12alpha-triol + H+ + NADPH + O2 => 5beta-cholestane-3alpha,7alpha,12alpha,26-tetrol + H2O + NADP+ in the mitochondria. MAR01605 (EC 1.14.13.15), encoded by CYP27A1. PMID 1708392, 2019602, 9660774. Closed in the default model.
- 5beta-cholestane-3alpha,7alpha,12alpha,26-tetrol + NAD+ => 3alpha,7alpha,12alpha-trihydroxy-5beta-cholestan-26-al + H+ + NADH in the mitochondria. MAR01609 (EC 1.14.13.15), encoded by CYP27A1. Closed in the default model.
- 3alpha,7alpha,12alpha-trihydroxy-5beta-cholestan-26-al + NADH + O2 => 3alpha,7alpha,12alpha-trihydroxy-5beta-cholestanate + H2O + NAD+ in the mitochondria. MAR01613 (EC 1.14.13.15), encoded by CYP27A1. Closed in the default model.
- 3alpha,7alpha,12alpha-trihydroxy-5beta-cholestanate + 2 H+ + NADH => 3alpha,7alpha,12alpha-trihydroxy-5beta-cholestan-27-al + H2O + NAD+ in the mitochondria. Aldehyde Dehydrogenase (NAD+) (EC 1.2.1.3), encoded by ALDH2 or ALDH1B1 or ALDH7A1. PMID 1591235.
- 3alpha,7alpha,12alpha-trihydroxy-5beta-cholestan-27-al + H+ + NADH <=> 5beta-cholestane-3alpha,7alpha,12alpha,27-tetraol + NAD+ in the mitochondria. MAR01806 (EC 1.14.13.15), encoded by CYP27A1. PMID 9660774.
- 5beta-cholestan-3alpha,7alpha,12alpha-triol + H+ + NADPH + O2 <=> 5beta-cholestane-3alpha,7alpha,12alpha,27-tetraol + H2O + NADP+ in the mitochondria. MAR01802 (EC 1.14.13.-), encoded by CYP2E1 or CYP27A1. PMID 9660774, 9660774, 9210654.
- 5beta-cholestane-3alpha,7alpha,12alpha,27-tetraol + H+ + NADPH + O2 => 5beta-cholestane-3alpha,7alpha,12alpha,27,27-pentaol + H2O + NADP+ in the mitochondria. MAR01805 (EC 1.14.13.-), encoded by CYP2E1 or CYP27A1. PMID 9210654, 9660774. Closed in the default model.
- 3alpha,7alpha,12alpha-trihydroxy-5beta-cholestan-27-al + H2O => 5beta-cholestane-3alpha,7alpha,12alpha,27,27-pentaol in the mitochondria. MAR01807 (EC 1.14.13.15), encoded by CYP27A1. PMID 9210654, 9660774. Closed in the default model.
- 3alpha,7alpha,12alpha-trihydroxy-5beta-cholestan-27-al + H2O + NADP+ => 3alpha,7alpha,12alpha-trihydroxy-5beta-cholestanate + 2 H+ + NADPH in the mitochondria. RE2626M, encoded by CYP27A1. PMID 9210654, 9660774. Closed in the default model.
- 3alpha,7alpha,12alpha-trihydroxy-5beta-cholestan-26-al + NADPH + O2 => 3alpha,7alpha,12alpha-trihydroxy-5beta-cholestanate + H2O + NADP+ in the mitochondria. MAR01614 (EC 1.14.13.15), encoded by CYP27A1. PMID 1708392, 9660774. Closed in the default model.
- 5beta-cholestane-3alpha,7alpha,12alpha,26-tetrol + NADP+ => 3alpha,7alpha,12alpha-trihydroxy-5beta-cholestan-26-al + H+ + NADPH in the mitochondria. MAR01610 (EC 1.14.13.15), encoded by CYP27A1. PMID 1708392, 9660774. Closed in the default model.
- 5beta-cholestane-3alpha,7alpha,12alpha,26-tetrol + NAD+ => 3alpha,7alpha,12alpha-trihydroxy-5beta-cholestan-27-al + H+ + NADH in the mitochondria. RE2625M (EC 1.14.13.67), encoded by CYP27A1. PMID 9660774. Closed in the default model.
- 5beta-cholestane-3alpha,7alpha,12alpha,26-tetrol + H+ + NADPH + O2 => 5beta-cholestane-3alpha,7alpha,12alpha,27,27-pentaol + H2O + NADP+ in the mitochondria. RE3251M, encoded by CYP27A1. PMID 9210654, 9660774. Closed in the default model.
- 3alpha,7alpha,12alpha-trihydroxy-5beta-cholestanate + ATP + CoA => 25(R)THCA-CoA + AMP + PPi in the endoplasmic reticulum. MAR01624 (EC 6.2.1.7), encoded by SLC27A5 or SLC27A2. PMID 10198260, 3183523, 8301225. Closed in the default model.
- 3alpha,7alpha,12alpha-trihydroxy-5beta-cholestanate + ATP + CoA => 25(R)THCA-CoA + AMP + PPi in the peroxisome. MAR01625 (EC 6.2.1.7), encoded by SLC27A5 or SLC27A2. Closed in the default model.
- 25(R)THCA-CoA => 25(S)THCA-CoA in the peroxisome. MAR01632 (EC 5.1.99.4), encoded by AMACR. PMID 11864182, 11060344, 10709654, 11060344, 11060344.
- 25(S)THCA-CoA + FADH2 + O2 => 3alpha,7alpha,12alpha-trihydroxy-5beta-cholest-24-enoyl-CoA + FAD + 2 H2O in the peroxisome. MAR01638 (EC 1.3.3.6, 1.17.99.-), encoded by ACOX3 or ACOX1.
- 3alpha,7alpha,12alpha-trihydroxy-5beta-cholest-24-enoyl-CoA + H2O => (24R,25R)3alpha,7alpha,12alpha,24-tetrahydroxy-5beta-cholestanoyl-CoA in the peroxisome. MAR01642 (EC 4.2.1.107), encoded by ACAA1 and EHHADH and HSD17B4. PMID 8902629.
- (24R,25R)3alpha,7alpha,12alpha,24-tetrahydroxy-5beta-cholestanoyl-CoA + NAD+ => 3alpha,7alpha,12alpha-trihydroxy-5beta-24-oxocholestanoyl-CoA + H+ + NADH in the peroxisome. MAR01646 (EC 1.1.1.35, 1.1.1.211), encoded by ACAA1 and EHHADH and HSD17B4. PMID 11330072.
- 3alpha,7alpha,12alpha-trihydroxy-5beta-24-oxocholestanoyl-CoA + CoA => choloyl-CoA + propanoyl-CoA in the peroxisome. MAR01652 (EC 2.3.1.176, 2.3.1.16), encoded by ACAA1 or SCP2 or MYO5B. PMID 1121274, 11356164, 6378901.
- choloyl-CoA + H2O => cholate + CoA + H+ in the peroxisome. MAR01663 (EC 3.1.2.27), encoded by ACOT8. PMID 11454857, 10944470, 10817395, 11673457.
- choloyl-CoA + taurine => CoA + taurocholate in the peroxisome. MAR01667 (EC 2.3.1.65), encoded by BAAT. PMID 10884298, 12239217, 12543708, 15026425, 3741411, 6884990.
- choloyl-CoA + glycine => CoA + glycocholate in the peroxisome. Bile Acid Coenzyme A: Amino Acid N-Acyltransferase (EC 2.3.1.65), encoded by BAAT. Closed in the default model.
- 3alpha,7alpha,12alpha-trihydroxy-5beta-cholest-24-enoyl-CoA + H+ + NADPH + O2 => 3alpha,7alpha,12alpha-trihydroxy-5beta-24-oxocholestanoyl-CoA + H2O + NADP+ in the peroxisome. Hydroxysteroid (17-Beta) Dehydrogenase 4 (EC 3.10.1.1), encoded by HSD17B4.
- 25(S)THCA-CoA + O2 => 3alpha,7alpha,12alpha-trihydroxy-5beta-cholest-24-enoyl-CoA + H2O2 in the peroxisome. MAR01639 (EC 1.3.3.6, 1.17.99.-), encoded by ACOX3 or ACOX1. PMID 11356170, 8943006. Closed in the default model.
- 25(R)THCA-CoA => 25(S)THCA-CoA in the mitochondria. MAR01635 (EC 5.1.99.4), encoded by AMACR. PMID 11864182, 11060344, 10709654, 11060344, 11060344.
- 25(S)THCA-CoA + O2 => 3alpha,7alpha,12alpha-trihydroxy-5beta-cholest-24-enoyl-CoA + H2O2 in the mitochondria. MAR01637 (EC 1.3.3.6, 1.17.99.-), encoded by ACOX3 or ACOX1. PMID 10709654.
- 3alpha,7alpha,12alpha-trihydroxy-5beta-24-oxocholestanoyl-CoA + CoA => choloyl-CoA + propanoyl-CoA in the mitochondria. MAR01653 (EC 2.3.1.176, 2.3.1.16), encoded by ACAA1 or SCP2 or MYO5B. PMID 1121274, 11356164, 6378901.
- choloyl-CoA + H2O => cholate + CoA + H+ in the mitochondria. MAR01662 (EC 3.1.2.27), encoded by ACOT8. PMID 11454857, 10944470, 10817395, 11673457.
- H2O + propanoyl-CoA => CoA + H+ + propanoate in the mitochondria. MAR03799 (EC 3.1.2.2), encoded by ACOT7 or ACOT2 or BAAT or ACOT4 or ACOT1 or ACOT6. PMID 11013297, 11013297. Closed in the default model.
- ATP [cytosol] + choloyl-CoA [cytosol] + H2O [cytosol] => ADP [cytosol] + choloyl-CoA [peroxisome] + H+ [cytosol] + Pi [cytosol]. MAR01659, encoded by IDH3G or PDZD4 or ABCD1 or SLC6A8 or PNCK or DUSP9 or SSR4 or SRPK3 or BCAP31 or PLXNB3 or L1CAM. PMID 18619829. Closed in the default model.
- choloyl-CoA + H2O => cholate + CoA + H+ in the cytosol. MAR01660 (EC 3.1.2.27), encoded by ACOT8. PMID 10884298.
- cholate + H2O + NADP+ => 3alpha,12alpha-dihydroxy-5beta-cholanate + H+ + NADPH + O2 in the cytosol. MAR01830 (EC 1.14.13.17), encoded by CYP7A1. PMID 12393855, 11344576.
- 3alpha,12alpha-dihydroxy-5beta-cholanate + ATP + CoA <=> AMP + deoxycholoyl-CoA + PPi in the cytosol. MAR01832 (EC 6.2.1.7), encoded by SLC27A5 or SLC27A2. PMID 6639941.
- CoA + H+ + taurodeoxycholate <=> deoxycholoyl-CoA + taurine in the cytosol. MAR01835 (EC 2.3.1.65), encoded by BAAT. PMID 11980911, 11980911, 10884298.
- deoxycholoyl-CoA + glycine => CoA + glycodeoxycholate in the cytosol. MAR10069, no gene assigned. Closed in the default model.
- glycodeoxycholate + PAPS => H+ + PAP + Glycodeoxycholic acid 3-sulfate in the cytosol. Glycodeoxycholic acid sulfotransferase (EC 2.8.2.14), encoded by SULT2A1. PMID 16949895, 19131563, 25210150. Closed in the default model.
- PAPS + taurolithocholate <=> H+ + PAP + sulfotaurolithocholate in the cytosol. MAR01843 (EC 2.8.2.14), encoded by SULT2A1.
- choloyl-CoA + taurine => CoA + taurocholate in the cytosol. MAR01668 (EC 2.3.1.65), encoded by BAAT. PMID 10884298, 12239217, 12543708, 15026425, 3741411, 6884990. Closed in the default model.
- PAPS + taurocholate => H+ + PAP + Taurocholic acid 3-sulfate in the cytosol. Taurocholic acid sulfotransferase (EC 2.8.2.14), encoded by SULT2A1. PMID 16949895, 19131563, 25210150. Closed in the default model.
- chenodeoxycholoyl-CoA + taurine => CoA + taurochenodeoxycholate in the cytosol. MAR01723 (EC 2.3.1.65), encoded by BAAT. PMID 12810727, 6884990. Closed in the default model.
- NADPH + O2 + taurochenodeoxycholate => H2O + NADP+ + Taurohyocholic acid; N-(3alpha,6alpha,7alpha-Trihydroxy-5beta-cholan-24-oyl)taurine in the cytosol. Taurochenodeoxycholic acid 6alpha-hydroxylase (EC 1.14.13.97), encoded by CYP3A4. PMID 10216279, 17263554. Closed in the default model.
- PAPS + taurochenodeoxycholate => H+ + PAP + Taurochenodeoxycholic acid 3-sulfate in the cytosol. Taurochenodeoxycholic acid sulfotransferase (EC 2.8.2.14), encoded by SULT2A1. PMID 16949895, 19131563, 25210150. Closed in the default model.
- AMP + H+ + PPi + taurolithocholate <=> ATP + lithocholate + taurine in the cytosol. MAR01841 (EC 6.2.1.-, 2.3.1.65), encoded by BAAT. PMID 11980911, 11980911.
- 2 H+ + lithocholate + NADPH + O2 => H2O + hyodeoxycholate + NADP+ in the cytosol. MAR01838 (EC 1.14.13.97), encoded by CYP3A4. Closed in the default model.
- hyodeoxycholate + UDP-glucuronate => H+ + UDP + Hyodeoxycholic acid-24glucuronide, HDCA-24G in the cytosol. UDP-Glucuronosyltransferase (UGT) cytosolic (hyodeoxycholic acid) (EC 2.4.1.17), encoded by UGT2A3 or UGT2A1 or UGT1A3. PMID 10529008, 8244999, 21995321, 23756265. Closed in the default model.
- hyodeoxycholate + UDP-glucuronate => H+ + UDP + Hyodeoxycholic acid-6glucuronide, HDCA-6G in the cytosol. UDP-Glucuronosyltransferase (UGT) cytosolic (hyodeoxycholic acid) (EC 2.4.1.17), encoded by UGT2A3 or UGT2B4 or UGT2B7 or UGT2A1. PMID 10529008, 8244999, 23756265. Closed in the default model.
- ATP + CoA + hyodeoxycholate => AMP + H+ + PPi + hyodeoxycholoyl-CoA in the cytosol. MAR10121 (EC 6.2.1.7), no gene assigned. Closed in the default model.
- H2O + hyodeoxycholoyl-CoA => CoA + hyodeoxycholate in the cytosol. MAR10122, no gene assigned. Closed in the default model.
- taurine + hyodeoxycholoyl-CoA => CoA + H+ + tauro-hyodeoxycholic acid in the cytosol. MAR10123, no gene assigned. Closed in the default model.
- glycine + hyodeoxycholoyl-CoA => CoA + H+ + glycohyodeoxycholic acid in the cytosol. MAR10124, no gene assigned. Closed in the default model.
- H+ + lithocholate + NADPH + O2 => 3alpha,12alpha-dihydroxy-5beta-cholanate + H2O + NADP+ in the cytosol. MAR01839 (EC 1.14.13.95), encoded by CYP8B1. PMID 11980911. Closed in the default model.
- 3alpha,12alpha-dihydroxy-5beta-cholanate + glycine + H+ => glycodeoxycholate + H2O in the cytosol. MAR01834 (EC 3.5.1.24), no gene assigned. Closed in the default model.
- 3alpha,12alpha-dihydroxy-5beta-cholanate + H+ + NADPH + O2 => 2 H2O + NADP+ + 3-dehydro-Deoxycholate in the cytosol. 3-dehydro-deoxycholic acid formation (EC 1.14.13.97), encoded by CYP3A4. PMID 15708356, 17263554. Closed in the default model.
- 3alpha,12alpha-dihydroxy-5beta-cholanate + UDP-glucuronate => UDP + Deoxycholic acid-24glucuronide, CDA-24G in the cytosol. UDP-Glucuronosyltransferase (UGT) cytosolic (deoxycholic acid) (EC 2.4.1.17), encoded by UGT2B7 or UGT2A1. PMID 23756265, 21995321. Closed in the default model.
- 3alpha,12alpha-dihydroxy-5beta-cholanate + UDP-glucuronate => UDP + Deoxycholic acid-3glucuronide, CDA-3G in the cytosol. UDP-Glucuronosyltransferase (UGT) cytosolic (deoxycholic acid) (EC 2.4.1.17), encoded by UGT2B7 or UGT2A1. PMID 23756265, 21995321. Closed in the default model.
- 3alpha,12alpha-dihydroxy-5beta-cholanate + PAPS => H+ + PAP + Deoxycholic acid 3-sulfate in the cytosol. Deoxycholic acid sulfotransferase (EC 2.8.2.14), encoded by SULT2A1. PMID 16949895, 19131563, 25210150. Closed in the default model.
- AMP + glycolithocholate + H+ + PPi <=> ATP + glycine + lithocholate in the cytosol. MAR01844 (EC 6.2.1.-, 2.3.1.65), encoded by BAAT. PMID 11980911, 11980911.
- choloyl-CoA + glycine => CoA + glycocholate in the cytosol. MAR01670 (EC 2.3.1.65), encoded by BAAT. PMID 10884298, 12239217, 12543708, 15026425, 3741411, 6884990.
- glycocholate + PAPS => H+ + PAP + Glycocholic acid 3-sulfate in the cytosol. Glycocholic acid sulfotransferase (EC 2.8.2.14), encoded by SULT2A1. PMID 16949895, 19131563, 25210150. Closed in the default model.
- chenodeoxycholoyl-CoA + glycine => CoA + glycochenodeoxycholate in the cytosol. MAR01722 (EC 2.3.1.65), encoded by BAAT. PMID 12810727, 6884990. Closed in the default model.
- glycochenodeoxycholate + PAPS => H+ + PAP + Glycochenodeoxycholic acid 3-sulfate in the cytosol. Glycochenodeoxycholic acid sulfotransferase (EC 2.8.2.14), encoded by SULT2A1. PMID 16949895, 19131563, 25210150. Closed in the default model.
- glycine + Ursodeoxycholyl Coenzyme A => CoA + glycoursodeoxycholate in the cytosol. Formation of Glycoursodeoxycholate, encoded by BAAT. PMID 11344576, 6631218.
- ATP [cytosol] + glycoursodeoxycholate [cytosol] + H2O [cytosol] => ADP [cytosol] + glycoursodeoxycholate [extracellular] + H+ [cytosol] + Pi [cytosol]. Transport of Bile Acid, Glycoursodeoxycholate, Active Transport, encoded by ABCB11 or ABCC3 or ABCC11. PMID 19498215. Closed in the default model.
- glycoursodeoxycholate + PAPS => H+ + PAP + Glycoursodeoxycholic acid 3-sulfate in the cytosol. Glycoursodeoxycholic acid sulfotransferase (EC 2.8.2.14), encoded by SULT2A1. PMID 16949895, 19131563, 25210150. Closed in the default model.
- glycine + hyocholoyl-CoA => CoA + H+ + glycohyocholic acid in the cytosol. MAR10108, no gene assigned. PMID 12810727, 6884990. Closed in the default model.
- glycine + dehydrocholoyl-CoA => CoA + H+ + glycodehydrocholic acid in the cytosol. MAR10114, no gene assigned. PMID 12810727, 6884990. Closed in the default model.
- glycine + ursodeoxycholoyl-CoA => CoA + glycoursodeoxycholate in the cytosol. MAR10131, no gene assigned. Closed in the default model.
- H+ + lithocholate + NADPH + O2 => 2 H2O + NADP+ + 3-dehydro-Lithocholate in the cytosol. 3-dehydro-lithocholic acid formation (EC 1.14.13.97), encoded by CYP3A4. PMID 15708356, 17263554. Closed in the default model.
- lithocholate + UDP-glucuronate => UDP + Lithocholic acid-24glucuronide, CDCA-24G in the cytosol. UDP-Glucuronosyltransferase (UGT) cytosolic (lithocholic acid) (EC 2.4.1.17), encoded by UGT2A3 or UGT2B7 or UGT2A1 or UGT1A3. PMID 17058234, 23756265, 25210150. Closed in the default model.
- lithocholate + UDP-glucuronate => UDP + Lithocholic acid-3glucuronide, CDCA-3G in the cytosol. UDP-Glucuronosyltransferase (UGT) cytosolic (lithocholic acid) (EC 2.4.1.17), encoded by UGT2A3 or UGT2B7 or UGT2A1. PMID 17058234, 23756265, 25210150, 16749861, 10529008, 21995321. Closed in the default model.
- lithocholate + PAPS => H+ + PAP + Lithocholic acid 3-sulfate in the cytosol. Lithocholic acid sulfotransferase (EC 2.8.2.14), encoded by SULT2A1. PMID 16949895, 19131563, 25210150. Closed in the default model.
- taurine + Ursodeoxycholyl Coenzyme A => CoA + tauroursodeoxycholate in the cytosol. Formation of Tauroursodeoxycholate, encoded by BAAT. PMID 11344576, 6631218.
- ATP [cytosol] + H2O [cytosol] + tauroursodeoxycholate [cytosol] => ADP [cytosol] + H+ [cytosol] + Pi [cytosol] + tauroursodeoxycholate [extracellular]. Transport of Bile Acid, Tauroursodeoxycholate, Active Transport, encoded by ABCB11 or ABCC3 or ABCC11. PMID 19498215. Closed in the default model.
- PAPS + tauroursodeoxycholate => H+ + PAP + Tauroursodeoxycholic acid 3-sulfate in the cytosol. Tauroursodeoxycholic acid sulfotransferase (EC 2.8.2.14), encoded by SULT2A1. PMID 16949895, 19131563, 25210150. Closed in the default model.
- taurine + omega-muricholoyl-CoA => CoA + H+ + tauro-omega-muricholic acid in the cytosol. MAR10099, no gene assigned. PMID 12810727, 6884990. Closed in the default model.
- taurine + hyocholoyl-CoA => CoA + H+ + taurohyocholic acid in the cytosol. MAR10107, no gene assigned. PMID 12810727, 6884990. Closed in the default model.
- taurine + dehydrocholoyl-CoA => CoA + H+ + taurodehydrocholic acid in the cytosol. MAR10113, no gene assigned. PMID 12810727, 6884990. Closed in the default model.
- taurine + ursodeoxycholoyl-CoA => CoA + tauroursodeoxycholate in the cytosol. MAR10130, no gene assigned. Closed in the default model.
- cholate + H+ + NADPH + O2 => 2 H2O + NADP+ + 3-Dehydrocholic acid; 3oxo-7alpha,12alpha-Dihydroxy-5beta-cholan-24-oic acid in the cytosol. 3-dehydrocholic acid formation (EC 1.14.13.97), encoded by CYP3A4. PMID 15708356, 17263554. Closed in the default model.
- cholate + UDP-glucuronate => UDP + Cholic acid-24glucuronide, CA-24G in the cytosol. UDP-Glucuronosyltransferase (UGT) cytosolic (cholic acid) (EC 2.4.1.17), encoded by UGT2A1. PMID 10529008, 8244999, 21995321, 23756265. Closed in the default model.
- cholate + PAPS => H+ + PAP + Cholic acid 3-sulfate in the cytosol. Cholic acid sulfotransferase (EC 2.8.2.14), encoded by SULT2A1. PMID 16949895, 19131563, 25210150. Closed in the default model.
- 7alpha-hydroxycholest-4-en-3-one + H+ + NADPH => 7alpha-hydroxy-5beta-cholestan-3-one + NADP+ in the cytosol. MAR01673 (EC 1.3.1.3, 1.3.99.6), encoded by AKR1D1. PMID 7508385. Closed in the default model.
- 7alpha-hydroxy-5beta-cholestan-3-one + H+ + NADPH => 5beta-cholestane-3alpha,7alpha-diol + NADP+ in the cytosol. MAR01676 (EC 1.1.1.213, 1.1.1.50), encoded by AKR1C2 or AKR1C1 or AKR1C3 or AKR1C4. PMID 1554355, 1591235, 3459552. Closed in the default model.
- 5beta-cholestane-3alpha,7alpha-diol + H+ + NADPH + O2 => 5beta-cholestane-3alpha,7alpha,26-triol + H2O + NADP+ in the cytosol. MAR01681 (EC 1.14.13.15), encoded by CYP27A1. PMID 1708392, 2019602, 9660774. Closed in the default model.
- 5beta-cholestane-3alpha,7alpha-diol + H+ + NADPH + O2 => H2O + NADP+ + 5beta-cholestane-3alpha,7alpha,27-triol in the cytosol. RE1826C (EC 1.1.1.1), no gene assigned. PMID 11454857. Closed in the default model.
- NAD+ + 5beta-cholestane-3alpha,7alpha,27-triol => 3alpha,7alpha-dihydroxy-5beta-cholestan-26-al + H+ + NADH in the cytosol. RE1804C (EC 1.5.3.11), no gene assigned. PMID 9660774. Closed in the default model.
- 3alpha,7alpha-dihydroxy-5beta-cholestan-26-al + H+ + NADH => 5beta-cholestane-3alpha,7alpha,26-triol + NAD+ in the cytosol. MAR01684 (EC 1.1.1.1), encoded by ADHFE1 or ADH6 or ADH1A or ADH7 or ADH1B or ADH5 or ADH4 or ADH1C. PMID 5487878, 6338006, 6379302. Closed in the default model.
- 3alpha,7alpha-dihydroxy-5beta-cholestan-26-al + H2O + NAD+ => 3alpha,7alpha-dihydroxy-5beta-cholestanate + 2 H+ + NADH in the cytosol. MAR01692 (EC 1.2.1.3), encoded by ALDH3A2 or ALDH2 or ALDH1B1 or ALDH9A1 or ALDH7A1. PMID 11182138, 8155713, 9538213. Closed in the default model.
- 3alpha,7alpha-dihydroxy-5beta-cholestanate + ATP + CoA => 25(R)DHCA-CoA + AMP + PPi in the cytosol. MAR01697 (EC 6.2.1.28, 6.2.1.7), encoded by SLC27A5 or SLC27A2. PMID 10479480, 10749848, 11980911.
- 25(R)DHCA-CoA + CoA + O2 => chenodeoxycholoyl-CoA + H2O + propanoyl-CoA in the cytosol. Propionyl Coenzyme A C2-Trimethyltridecanoyltransferase (EC 2.3.1.154), no gene assigned. PMID 10706581. Closed in the default model.
- chenodeoxycholoyl-CoA + H2O => chenodiol + CoA + H+ in the cytosol. MAR01718 (EC 3.1.2.2), encoded by ACOT7 or ACOT2 or BAAT or ACOT4 or ACOT1 or ACOT6. PMID 11673457, 11454857, 10944470, 10817395. Closed in the default model.
- AMP + chenodeoxycholoyl-CoA + PPi <=> ATP + chenodiol + CoA in the cytosol. MAR01726 (EC 6.2.1.7), encoded by SLC27A5 or SLC27A2. PMID 10749848, 10884298, 15026425, 438652, 6173037.
- chenodiol + PAPS => H+ + PAP + sulfochenodeoxycholate in the cytosol. MAR01729 (EC 2.8.2.14), encoded by SULT2A1.
- H2O + sulfochenodeoxycholate => chenodiol + H+ + sulfate in the cytosol. MAR01730 (EC 3.1.6.2), encoded by STS. PMID 1606923, 10049998. Closed in the default model.
- 3alpha,7alpha-dihydroxy-5beta-cholestan-26-al + H2O + NADP+ => 3alpha,7alpha-dihydroxy-5beta-cholestanate + 2 H+ + NADPH in the cytosol. RE1807C (EC 5.3.3.8), no gene assigned. PMID 9660774. Closed in the default model.
- 7alpha-hydroxy-5beta-cholestan-3-one + H+ + NADH => 5beta-cholestane-3alpha,7alpha-diol + NAD+ in the cytosol. MAR01678 (EC 1.1.1.50), encoded by AKR1C4. PMID 1554355, 1591235, 3459552. Closed in the default model.
- 5beta-cholestane-3alpha,7alpha-diol + H+ + NADPH + O2 => 5beta-cholestane-3alpha,7alpha,26-triol + H2O + NADP+ in the mitochondria. MAR01682 (EC 1.14.13.15), encoded by CYP27A1. PMID 1708392, 2019602, 9660774. Closed in the default model.

Subsystem: Bile acid biosynthesis